Pathway: Ubiquinone and other terpenoid-quinone biosynthesis - Brucella canis RM6/66
KEGG pathway bcar00130
Organism: Brucella canis RM6/66 (Prokaryotes > Bacteria > Alphaproteobacteria > Brucella)
The steps and any description are KEGG's general ones. This genome's genes are matched to them by orthology.
Class: Metabolism > Metabolism of cofactors and vitamins

Ubiquinone (UQ), also called coenzyme Q, and plastoquinone (PQ) are electron carriers in oxidative phosphorylation and photosynthesis, respectively. The quinoid nucleus of ubiquinone is derived from the shikimate pathway; 4-hydroxybenzoate is directly formed from chorismate in bacteria, while it can be formed from either chorismate or tyrosine in yeast. The following biosynthesis of terpenoid moiety involves reactions of prenylation, decarboxylation, and three hydroxylations alternating with three methylations. The order of these reactions are somewhat different between bacteria and yeast. Phylloquinone (vitamin K1), menaquinone (vitamin K2), and tocopherol (vitamin E) are fat-soluble vitamins. Phylloquinone is a compound present in all photosynthetic plants serving as a cofactor for photosystem I-mediated electron transport. Menaquinone is an obligatory component of the electron-transfer pathway in bacteria.

Ubiquinone biosynthesis, prokaryotes, chorismate (+ polyprenyl-PP) => ubiquinol (module M00117, partly present)
Step 1: Chorismate <=> 4-Hydroxybenzoate. Reaction R01302. No gene is listed for this step.
Step 2: 4-Hydroxybenzoate + all-trans-Polyprenyl diphosphate => 4-Hydroxy-3-polyprenylbenzoate. all-trans-Polyprenyl diphosphate + 4-Hydroxybenzoate <=> 4-Hydroxy-3-polyprenylbenzoate + Diphosphate (R05000, EC 2.5.1.39). Catalysed by 4-hydroxybenzoate polyprenyltransferase: ubiA (DK60_500).
Step 3: 4-Hydroxy-3-polyprenylbenzoate => 2-Polyprenylphenol. 2-Polyprenylphenol + CO2 <=> 4-Hydroxy-3-polyprenylbenzoate (R04985, EC 4.1.1.98). Catalysed by 4-hydroxy-3-polyprenylbenzoate decarboxylase: ubiD (DK60_3160); flavin prenyltransferase: DK60_3161.
Step 4: 2-Polyprenylphenol => 2-Polyprenyl-6-hydroxyphenol. Reaction R08768. No gene is listed for this step.
Step 5: 2-Polyprenyl-6-hydroxyphenol => 2-Polyprenyl-6-methoxyphenol. 2-Polyprenyl-6-hydroxyphenol + S-Adenosyl-L-methionine <=> 2-Polyprenyl-6-methoxyphenol + S-Adenosyl-L-homocysteine (R08769, EC 2.1.1.222). Catalysed by 2-polyprenyl-6-hydroxyphenyl methylase / 3-demethylubiquinone-9 3-methyltransferase: ubiG (DK60_1862).
Step 6: 2-Polyprenyl-6-methoxyphenol => 2-Methoxy-6-all-trans-polyprenyl-1,4-benzoquinol. 2-Polyprenyl-6-methoxyphenol + Oxygen <=> 2-Methoxy-6-all-trans-polyprenyl-1,4-benzoquinol + H2O (R12658, EC 1.14.13.-). Catalysed by 2-octaprenyl-6-methoxyphenol hydroxylase: DK60_1885, DK60_2284.
Step 7: 2-Methoxy-6-all-trans-polyprenyl-1,4-benzoquinol => 5-Methoxy-2-methyl-3-(all-trans-polyprenyl)benzene-1,4-diol. S-Adenosyl-L-methionine + 2-Methoxy-6-all-trans-polyprenyl-1,4-benzoquinol <=> S-Adenosyl-L-homocysteine + 5-Methoxy-2-methyl-3-(all-trans-polyprenyl)benzene-1,4-diol (R09737, EC 2.1.1.201). Catalysed by demethylmenaquinone methyltransferase / 2-methoxy-6-polyprenyl-1,4-benzoquinol methylase: DK60_2748.
Step 8: 5-Methoxy-2-methyl-3-(all-trans-polyprenyl)benzene-1,4-diol => 3-Demethylubiquinol. Reaction R12067. No gene is listed for this step.
Step 9: 3-Demethylubiquinol => Ubiquinol. S-Adenosyl-L-methionine + 3-Demethylubiquinol <=> S-Adenosyl-L-homocysteine + Ubiquinol (R12657, EC 2.1.1.64). Catalysed by 2-polyprenyl-6-hydroxyphenyl methylase / 3-demethylubiquinone-9 3-methyltransferase: ubiG.

Further reactions
* Chorismate <=> Isochorismate (R01717, EC 5.4.4.2). Catalysed by isochorismate synthase: DK60_2905, DK60_2906.
* Demethylmenaquinol => Menaquinol. Demethylmenaquinol + S-Adenosyl-L-methionine <=> Menaquinol + S-Adenosyl-L-homocysteine (R09736, EC 2.1.1.163). Catalysed by demethylmenaquinone methyltransferase / 2-methoxy-6-polyprenyl-1,4-benzoquinol methylase: DK60_2748.
* Phylloquinone => Phylloquinol. Phylloquinone + NADH + H+ <=> Phylloquinol + NAD+ (R03816, EC 1.6.5.2). Catalysed by NAD(P)H dehydrogenase (quinone): wrbA (DK60_1101).
* Menaquinone => Menaquinol. Menaquinone + H+ + NADH <=> Menaquinol + NAD+ (R02964, EC 1.6.5.2). Catalysed by NAD(P)H dehydrogenase (quinone): wrbA.
* 2-Polyprenyl-6-methoxyphenol + Oxygen <=> 2-Polyprenyl-6-methoxy-1,4-benzoquinone + H2O (R08773, EC 1.14.13.-). Catalysed by 2-octaprenyl-6-methoxyphenol hydroxylase: DK60_1885, DK60_2284.
* 2-Polyprenyl-6-methoxy-1,4-benzoquinone + S-Adenosyl-L-methionine <=> 2-Polyprenyl-3-methyl-6-methoxy-1,4-benzoquinone + S-Adenosyl-L-homocysteine (R08774). Catalysed by demethylmenaquinone methyltransferase / 2-methoxy-6-polyprenyl-1,4-benzoquinol methylase: DK60_2748.
